One subsystem of AGORA 1.03 Bacillus firmus DS1, a genome-scale metabolic model of Bacillus firmus DS1: 5 reactions and 11 genes.

- L-cysteinylglycine + H2O => L-cysteine + Glycine in the cytosol. Alanyl Aminopeptidase (Cys-Gly) (EC 3.4.11.1, 3.4.11.2, 3.4.11.23), encoded by (g.209412.CDS.3 or g.209412.CDS.4528) or g.209412.CDS.4491 or (g.209412.CDS.2146 or g.209412.CDS.3743 or g.209412.CDS.1142) or g.209412.CDS.2189.
- 5-oxoprolinate + ATP + 2 H2O => ADP + L-glutamate(1-) + H+ + phosphate in the cytosol. 5-Oxoproline Amidohydrolase (ATP-Hydrolysing) (Ir), encoded by g.209412.CDS.1837.
- L-3-Cyanoalanine + L-glutamate(1-) + H+ <=> gamma-Glutamyl-beta-cyanoalanine + H2O in the cytosol. (5-Glutamyl)-peptide:amino-acid 5-glutamyltransferase, encoded by g.209412.CDS.991 or g.209412.CDS.814 or g.209412.CDS.345.
- L-3-Cyanoalanine + L-glutamate(1-) + 2 H+ => gamma-Glutamyl-3-aminopropiononitrile + CO2 + H2O in the cytosol. (5-Glutamyl)-peptide:amino-acid 5-glutamyltransferase, encoded by g.209412.CDS.814 or g.209412.CDS.345 or g.209412.CDS.991.
- L-cysteinylglycine + L-glutamate(1-) => Reduced glutathione + H2O in the cytosol. Gamma-glutamyltransferase, encoded by g.209412.CDS.814 or g.209412.CDS.345 or g.209412.CDS.991.

Genes: g.209412.CDS.991, g.209412.CDS.814, g.209412.CDS.345, g.209412.CDS.3, g.209412.CDS.4528, g.209412.CDS.4491, g.209412.CDS.2146, g.209412.CDS.3743, g.209412.CDS.1142, g.209412.CDS.2189, g.209412.CDS.1837

Subsystem: Glutathione metabolism